17428 (SBRG/Pseudomonas_putida_GEMs): Alginate biosynthesis
Organism: an organism or community that the file does not name
31 reactions and 11 genes.
The model file names no subsystems; reactions are grouped by the subsystem or pathway that their identifiers have in BiGG, VMH, KEGG or MetaCyc, so a group may be only a fragment of its pathway.

1. GDP mannose 6 dehydrogenase (GDPMANNDH), EC 1.1.1.132
   GDP-D-mannose + H2O + 2 NAD+ → GDP D mannuronate + 3 H+ + 2 NADH  (cytosol)
   Genes: 12633_04575

2. Prealginate biosynthesis from KT2440 (PALGSKT)
   5 GDP D mannuronate [cytosol] + H2O [cytosol] → 5 GDP [cytosol] + 5 H+ [compartment p] + Prealginate KT2440 beta 1 4 linked copolymers of beta D mannuronic acid 5 units [compartment p]
   Genes: PP_1286 and PP_1287 and PP_1285 and PP_1282

3. O Acetylation of Alginate 2 units acetyl coa dependent (ALGAC1)
   Acetyl-CoA [cytosol] + Prealginate KT2440 beta 1 4 linked copolymers of beta D mannuronic acid 5 units [compartment p] → CoA [cytosol] + Polymer 5 units of D mannuronate 1units acetylated [compartment p]
   Genes: PP_1278 and PP_1280 and PP_1279

4. Alginate C5 mannuronate epimerase (ALGE9)
   Polymer 5 units of D mannuronate 1units acetylated ⇌ Alginate 1 units of acetylated D mannuronate and 4 units ofL guluronate  (compartment p)
   Genes: PP_1283

5. Alginate secretion AlgE dependent (ALGSex10)
   Alginate 1 units of acetylated D mannuronate and 4 units ofL guluronate [compartment p] → Alginate 1 units of acetylated D mannuronate and 4 units ofL guluronate [extracellular space]
   Genes: PP_1284

6. O Acetylation of Alginate 2 units acetyl coa dependent (ALGAC2)
   2 Acetyl-CoA [cytosol] + Prealginate KT2440 beta 1 4 linked copolymers of beta D mannuronic acid 5 units [compartment p] → 2 CoA [cytosol] + Polymer 5 units of D mannuronate 2 units acetylated [compartment p]
   Genes: PP_1280 and PP_1279

7. Alginate C5 mannuronate epimerase (ALGE8)
   Polymer 5 units of D mannuronate 2 units acetylated ⇌ Alginate 2 units of acetylated D mannuronate and 3 units ofL guluronate  (compartment p)
   Genes: PP_1283

8. Alginate secretion AlgE dependent (ALGSex9)
   Alginate 2 units of acetylated D mannuronate and 3 units ofL guluronate [compartment p] → Alginate 2 units of acetylated D mannuronate and 3 units ofL guluronate [extracellular space]
   Genes: PP_1284

9. O Acetylation of Alginate 3 units acetyl coa dependent (ALGAC3)
   3 Acetyl-CoA [cytosol] + Prealginate KT2440 beta 1 4 linked copolymers of beta D mannuronic acid 5 units [compartment p] → 3 CoA [cytosol] + Polymer 5 units of D mannuronate 3 units acetylated [compartment p]
   Genes: PP_1278 and PP_1280 and PP_1279

10. Alginate C5 mannuronate epimerase (ALGE7)
   Polymer 5 units of D mannuronate 3 units acetylated ⇌ Alginate 3 units of acetylated D mannuronate and 2 units ofL guluronate  (compartment p)
   Genes: PP_1283

11. Alginate secretion AlgE dependent (ALGSex8)
   Alginate 3 units of acetylated D mannuronate and 2 units ofL guluronate [compartment p] → Alginate 3 units of acetylated D mannuronate and 2 units ofL guluronate [extracellular space]
   Genes: PP_1284

12. O Acetylation of Alginate 4 units acetyl coa dependent (ALGAC4)
   4 Acetyl-CoA [cytosol] + Prealginate KT2440 beta 1 4 linked copolymers of beta D mannuronic acid 5 units [compartment p] → 4 CoA [cytosol] + Polymer 5 units of D mannuronate 4 units acetylated [compartment p]
   Genes: PP_1278 and PP_1280 and PP_1279

13. Alginate C5 mannuronate epimerase (ALGE6)
   Polymer 5 units of D mannuronate 4 units acetylated ⇌ Alginate 4 units of acetylated D mannuronate and one unit ofL guluronate  (compartment p)
   Genes: PP_1283

14. Alginate secretion AlgE dependent (ALGSex7)
   Alginate 4 units of acetylated D mannuronate and one unit ofL guluronate [compartment p] → Alginate 4 units of acetylated D mannuronate and one unit ofL guluronate [extracellular space]
   Genes: PP_1284

15. O Acetylation of Alginate 5 units acetyl coa dependent (ALGAC5)
   5 Acetyl-CoA [cytosol] + Prealginate KT2440 beta 1 4 linked copolymers of beta D mannuronic acid 5 units [compartment p] → Alginate 5 units of D mannuronate completelly acetylated [compartment p] + 5 CoA [cytosol]
   Genes: PP_1278 and PP_1280 and PP_1279

16. Alginate secretion AlgE dependent (ALGSex6)
   Alginate 5 units of D mannuronate completelly acetylated [compartment p] → Alginate 5 units of D mannuronate completelly acetylated [extracellular space]
   Genes: PP_1284

17. Alginate C5 mannuronate epimerase (ALGE1)
   Prealginate KT2440 beta 1 4 linked copolymers of beta D mannuronic acid 5 units ⇌ Beta 1 4 glycosidic 4 beta D mannuronic 1L guluronic acid  (compartment p)
   Genes: PP_1283

18. Alginate secretion AlgE dependent (ALGSex1)
   Beta 1 4 glycosidic 4 beta D mannuronic 1L guluronic acid [compartment p] → Beta 1 4 glycosidic 4 beta D mannuronic 1L guluronic acid [extracellular space]
   Genes: PP_1284

19. Alginate C5 mannuronate epimerase (ALGE2)
   Prealginate KT2440 beta 1 4 linked copolymers of beta D mannuronic acid 5 units ⇌ Beta 1 4 glycosidic 3 beta D mannuronic 2L guluronic acid  (compartment p)
   Genes: PP_1283

20. Alginate secretion AlgE dependent (ALGSex2)
   Beta 1 4 glycosidic 3 beta D mannuronic 2L guluronic acid [compartment p] → Beta 1 4 glycosidic 3 beta D mannuronic 2L guluronic acid [extracellular space]
   Genes: PP_1284

21. Alginate C5 mannuronate epimerase (ALGE3)
   Prealginate KT2440 beta 1 4 linked copolymers of beta D mannuronic acid 5 units ⇌ Beta 1 4 glycosidic 2 beta D mannuronic 3L guluronic acid  (compartment p)
   Genes: PP_1283

22. Alginate secretion AlgE dependent (ALGSex3)
   Beta 1 4 glycosidic 2 beta D mannuronic 3L guluronic acid [compartment p] → Beta 1 4 glycosidic 2 beta D mannuronic 3L guluronic acid [extracellular space]
   Genes: PP_1284

23. Alginate C5 mannuronate epimerase (ALGE4)
   Prealginate KT2440 beta 1 4 linked copolymers of beta D mannuronic acid 5 units ⇌ Beta 1 4 glycosidic 1 beta D mannuronic 4L guluronic acid  (compartment p)
   Genes: PP_1283

24. Alginate secretion AlgE dependent (ALGSex4)
   Beta 1 4 glycosidic 1 beta D mannuronic 4L guluronic acid [compartment p] → Beta 1 4 glycosidic 1 beta D mannuronic 4L guluronic acid [extracellular space]
   Genes: PP_1284

25. Alginate C5 mannuronate epimerase (ALGE5)
   Prealginate KT2440 beta 1 4 linked copolymers of beta D mannuronic acid 5 units ⇌ Prealginate KT2440 beta 1 4 linked copolymers of bL guluronic acid 5 units  (compartment p)
   Genes: PP_1283

26. Alginate secretion AlgE dependent (ALGSex5)
   Prealginate KT2440 beta 1 4 linked copolymers of bL guluronic acid 5 units [compartment p] → Prealginate KT2440 beta 1 4 linked copolymers of bL guluronic acid 5 units [extracellular space]
   Genes: PP_1284

27. alginate lyase (ALGL), EC 4.2.2.3
   4 H2O + Prealginate KT2440 beta 1 4 linked copolymers of beta D mannuronic acid 5 units → 5 D Mannuronate  (compartment p)
   Genes: PP_1281

28. Alginate secretion AlgE dependent (ALGSex11)
   D Mannuronate [compartment p] → D Mannuronate [extracellular space]
   Genes: PP_1284

29. alginate lyase (ALGL2), EC 4.2.2.3
   H2O + Prealginate KT2440 beta 1 4 linked copolymers of beta D mannuronic acid 5 units → Dimmer of D mannuronate + Trimmer of D mannuronate  (compartment p)
   Genes: PP_1281

30. Alginate secretion AlgE dependent (ALGSex12)
   Dimmer of D mannuronate [compartment p] → Dimmer of D mannuronate [extracellular space]
   Genes: PP_1284

31. Alginate secretion AlgE dependent (ALGSex13)
   Trimmer of D mannuronate [compartment p] → Trimmer of D mannuronate [extracellular space]
   Genes: PP_1284